Reactions with no subsystem in Komagataella phaffii GS115 (part 25 of 115)
Subsystem of modelPP_Insulin (edkerk/pcSecYeastSpecies), a genome-scale metabolic model of Komagataella phaffii GS115. It holds 18082 reactions and 849 genes.

4897. PAS chr1-4 0417 M8 GLNG Golgi N linked glycosylation II sec Mnn2pB complex
   0.2 GDP-D-mannose + PAS_chr1-4_0417_M8_GNG_G3 → 0.2 GDP + PAS_chr1-4_0417_M8_GNG_G4  (Golgi)

4898. PAS chr1-4 0417 M8 GLNG Golgi N linked glycosylation II sec Mnn2pC complex
   0.2 GDP-D-mannose + PAS_chr1-4_0417_M8_GNG_G3 → 0.2 GDP + PAS_chr1-4_0417_M8_GNG_G4  (Golgi)

4899. PAS_chr1-4_0420 folding into m
   PAS_chr1-4_0420_peptide → PAS_chr1-4_0420_folding  (mitochondrion)

4900. PAS_chr1-4_0420 Misfolding
   PAS_chr1-4_0420_folding → PAS_chr1-4_0420_misfolding  (mitochondrion)

4901. PAS_chr1-4_0420 Misfolding
   PAS_chr1-4_0420_misfolding → PAS_chr1-4_0420_subunit  (mitochondrion)

4902. PAS_chr1-4_0421 folding into n
   PAS_chr1-4_0421_peptide → PAS_chr1-4_0421_folding  (nucleus)

4903. PAS_chr1-4_0421 Misfolding
   PAS_chr1-4_0421_folding → PAS_chr1-4_0421_misfolding  (nucleus)

4904. PAS_chr1-4_0421 Misfolding
   PAS_chr1-4_0421_misfolding → PAS_chr1-4_0421_subunit  (nucleus)

4905. PAS_chr1-4_0423 folding into m
   PAS_chr1-4_0423_peptide → PAS_chr1-4_0423_folding  (mitochondrion)

4906. PAS_chr1-4_0423 Misfolding
   PAS_chr1-4_0423_folding → PAS_chr1-4_0423_misfolding  (mitochondrion)

4907. PAS_chr1-4_0423 Misfolding
   PAS_chr1-4_0423_misfolding → PAS_chr1-4_0423_subunit  (mitochondrion)

4908. PAS_chr1-4_0425 folding into m
   PAS_chr1-4_0425_peptide → PAS_chr1-4_0425_folding  (mitochondrion)

4909. PAS_chr1-4_0425 Misfolding
   PAS_chr1-4_0425_folding → PAS_chr1-4_0425_misfolding  (mitochondrion)

4910. PAS_chr1-4_0425 Misfolding
   PAS_chr1-4_0425_misfolding → PAS_chr1-4_0425_subunit  (mitochondrion)

4911. PAS_chr1-4_0426_degradation_misfolding_c
   PAS_chr1-4_0426_misfolding → PAS_chr1-4_0426_subunit  (cytoplasm)

4912. r_PAS_chr1-4_0426_subunit_degradation
   378 H2O + 378 ATP + PAS_chr1-4_0426_subunit → 378 H+ + 378 Phosphate + 11 L-Glutamine + 18 L-Glutamate + 378 ADP + 3 L-Methionine + 29 L-Serine + 28 L-Alanine + 31 L-Aspartate + 23 Glycine + 13 L-Asparagine + 7 L-Arginine + 8 L-Tryptophan + 15 L-Phenylalanine + 12 L-Lysine + 12 L-Tyrosine + 12 L-Threonine + 4 L-Cysteine + 24 L-Leucine + L-Histidine + 19 L-Valine + 9 L-Proline + 13 L-Isoleucine  (cytoplasm)

4913. PAS chr1-4 0426 M8 GLNG Golgi N linked glycosylation I sec Och1p complex
   GDP-D-mannose + PAS_chr1-4_0426_M8 → GDP + PAS_chr1-4_0426_M8_GNG_G1  (Golgi)

4914. PAS chr1-4 0426 M8 GLNG Golgi N linked glycosylation II sec MPOLI complex
   1.8 GDP-D-mannose + PAS_chr1-4_0426_M8_GNG_G1 → 1.8 GDP + PAS_chr1-4_0426_M8_GNG_G2  (Golgi)

4915. PAS chr1-4 0426 M8 GLNG Golgi N linked glycosylation III sec MPoLII complex
   6 GDP-D-mannose + PAS_chr1-4_0426_M8_GNG_G2 → 6 GDP + PAS_chr1-4_0426_M8_GNG_G3  (Golgi)

4916. PAS chr1-4 0426 M8 GLNG Golgi N linked glycosylation II sec Mnn2pA complex
   0.2 GDP-D-mannose + PAS_chr1-4_0426_M8_GNG_G3 → 0.2 GDP + PAS_chr1-4_0426_M8_GNG_G4  (Golgi)

4917. PAS_chr1-4_0426_M8_GNG_G4 Mature
   PAS_chr1-4_0426_M8_GNG_G4 → PAS_chr1-4_0426_M8_GNG_G4_mature  (Golgi)

4918. PAS chr1-4 0426 M8 GLNG Golgi N linked glycosylation II sec Mnn2pB complex
   0.2 GDP-D-mannose + PAS_chr1-4_0426_M8_GNG_G3 → 0.2 GDP + PAS_chr1-4_0426_M8_GNG_G4  (Golgi)

4919. PAS chr1-4 0426 M8 GLNG Golgi N linked glycosylation II sec Mnn2pC complex
   0.2 GDP-D-mannose + PAS_chr1-4_0426_M8_GNG_G3 → 0.2 GDP + PAS_chr1-4_0426_M8_GNG_G4  (Golgi)

4920. PAS_chr1-4_0441_degradation_misfolding_c
   PAS_chr1-4_0441_misfolding → PAS_chr1-4_0441_subunit  (cytoplasm)

4921. r_PAS_chr1-4_0441_subunit_degradation
   900 H2O + 900 ATP + PAS_chr1-4_0441_subunit → 900 H+ + 900 Phosphate + 24 L-Glutamine + 42 L-Glutamate + 900 ADP + 15 L-Methionine + 48 L-Serine + 41 L-Alanine + 47 L-Aspartate + 47 Glycine + 38 L-Asparagine + 26 L-Arginine + 11 L-Tryptophan + 36 L-Phenylalanine + 41 L-Lysine + 31 L-Tyrosine + 41 L-Threonine + 12 L-Cysteine + 47 L-Leucine + 27 L-Histidine + 42 L-Valine + 38 L-Proline + 40 L-Isoleucine  (cytoplasm)

4922. PAS chr1-4 0441 M8 GLNG Golgi N linked glycosylation I sec Och1p complex
   2 GDP-D-mannose + PAS_chr1-4_0441_M8 → 2 GDP + PAS_chr1-4_0441_M8_GNG_G1  (Golgi)

4923. PAS chr1-4 0441 M8 GLNG Golgi N linked glycosylation II sec MPOLI complex
   3.6 GDP-D-mannose + PAS_chr1-4_0441_M8_GNG_G1 → 3.6 GDP + PAS_chr1-4_0441_M8_GNG_G2  (Golgi)

4924. PAS chr1-4 0441 M8 GLNG Golgi N linked glycosylation III sec MPoLII complex
   12 GDP-D-mannose + PAS_chr1-4_0441_M8_GNG_G2 → 12 GDP + PAS_chr1-4_0441_M8_GNG_G3  (Golgi)

4925. PAS chr1-4 0441 M8 GLNG Golgi N linked glycosylation II sec Mnn2pA complex
   0.4 GDP-D-mannose + PAS_chr1-4_0441_M8_GNG_G3 → 0.4 GDP + PAS_chr1-4_0441_M8_GNG_G4  (Golgi)

4926. PAS_chr1-4_0441_M8_GNG_G4 Mature
   PAS_chr1-4_0441_M8_GNG_G4 → PAS_chr1-4_0441_M8_GNG_G4_mature  (Golgi)

4927. PAS chr1-4 0441 M8 GLNG Golgi N linked glycosylation II sec Mnn2pB complex
   0.4 GDP-D-mannose + PAS_chr1-4_0441_M8_GNG_G3 → 0.4 GDP + PAS_chr1-4_0441_M8_GNG_G4  (Golgi)

4928. PAS chr1-4 0441 M8 GLNG Golgi N linked glycosylation II sec Mnn2pC complex
   0.4 GDP-D-mannose + PAS_chr1-4_0441_M8_GNG_G3 → 0.4 GDP + PAS_chr1-4_0441_M8_GNG_G4  (Golgi)

4929. PAS_chr1-4_0445 folding into m
   PAS_chr1-4_0445_peptide → PAS_chr1-4_0445_folding  (mitochondrion)

4930. PAS_chr1-4_0445 Misfolding
   PAS_chr1-4_0445_folding → PAS_chr1-4_0445_misfolding  (mitochondrion)

4931. PAS_chr1-4_0445 Misfolding
   PAS_chr1-4_0445_misfolding → PAS_chr1-4_0445_subunit  (mitochondrion)

4932. PAS chr1-4 0448 ERAD misfold sec Kar2p complex
   5 ATP + 5 H2O + PAS_chr1-4_0448 → 5 ADP + 5 Phosphate + 5 H+ + PAS_chr1-4_0448_misf  (endoplasmic reticulum)

4933. PAS_chr1-4_0448_ERAD2B
   PAS_chr1-4_0448_misf → PAS_chr1-4_0448_misf_G1  (endoplasmic reticulum)

4934. PAS_chr1-4_0448_ER no real function3
   PAS_chr1-4_0448_misf_G1 → PAS_chr1-4_0448_misf_G2  (endoplasmic reticulum)

4935. PAS_chr1-4_0448_ER no real function4
   PAS_chr1-4_0448_misf_G2 → PAS_chr1-4_0448_misf_G3  (endoplasmic reticulum)

4936. PAS chr1-4 0448 GPImisfoldII
   PAS_chr1-4_0448_misf_G3 → PAS_chr1-4_0448_misf_G4  (endoplasmic reticulum)

4937. PAS_chr1-4_0448_Survaliancecplx formation of misfoled protein_Yos9p_Hrd3p_Hrd1p_Usa1p_Der1p
   PAS_chr1-4_0448_misf_G4 → PAS_chr1-4_0448_misf_G5  (endoplasmic reticulum)

4938. PAS_chr1-4_0448_cycle_accumulation
   PAS_chr1-4_0448_misf → PAS_chr1-4_0448_misf2  (endoplasmic reticulum)

4939. PAS chr1-4 0448 cycle accumulation sec acc kar2p complex
   50 ATP + 50 H2O + PAS_chr1-4_0448_misf2 → 50 ADP + 50 Phosphate + 50 H+ + PAS_chr1-4_0448_misfolding_acc  (endoplasmic reticulum)

4940. PAS chr1-4 0448 ERAD sec Dsk2p Rad23p Uba1p complex
   PAS_chr1-4_0448_misf_G6 → PAS_chr1-4_0448_misfolding  (cytoplasm)

4941. PAS_chr1-4_0448_degradation_misfolding_c
   PAS_chr1-4_0448_misfolding → PAS_chr1-4_0448_subunit  (cytoplasm)

4942. r_PAS_chr1-4_0448_subunit_degradation
   223 H2O + 223 ATP + PAS_chr1-4_0448_subunit → 223 H+ + 223 Phosphate + 9 L-Glutamine + 11 L-Glutamate + 223 ADP + L-Methionine + 10 L-Serine + 6 L-Alanine + 12 L-Aspartate + 11 Glycine + 12 L-Asparagine + 6 L-Arginine + 8 L-Phenylalanine + 18 L-Lysine + 5 L-Tyrosine + 10 L-Threonine + L-Cysteine + 23 L-Leucine + 2 L-Histidine + 13 L-Valine + 3 L-Proline + 12 L-Isoleucine  (cytoplasm)

4943. PAS_chr1-4_0448_s_COPII_normal_ERGL1A_sec_Sec12p_Sar1p_Sec23p_Sec24p_Erv29p_Bet1p_Bos1p_complex Pre budding complex forming for soluble proteins
   H2O + GTP + PAS_chr1-4_0448 → Phosphate + H+ + GDP + PAS_chr1-4_0448_COP_coated  (endoplasmic reticulum)

4944. PAS_chr1-4_0448_s_COPII_normal_ERGL1A_sec_Sec12p_Sar1p_Shl23p_Lst1p_Erv29p_Bet1p_Bos1p_complex Pre budding complex forming for soluble proteins
   H2O + GTP + PAS_chr1-4_0448 → Phosphate + H+ + GDP + PAS_chr1-4_0448_COP_coated  (endoplasmic reticulum)

4945. PAS_chr1-4_0448 Mature
   PAS_chr1-4_0448 → PAS_chr1-4_0448_mature  (Golgi)

4946. PAS_chr1-4_0448_mature_GLER3_final demand
   PAS_chr1-4_0448_mature → PAS_chr1-4_0448_folding  (endoplasmic reticulum)

4947. PAS_chr1-4_0458 folding into m
   PAS_chr1-4_0458_peptide → PAS_chr1-4_0458_folding  (mitochondrion)

4948. PAS_chr1-4_0458 Misfolding
   PAS_chr1-4_0458_folding → PAS_chr1-4_0458_misfolding  (mitochondrion)

4949. PAS_chr1-4_0458 Misfolding
   PAS_chr1-4_0458_misfolding → PAS_chr1-4_0458_subunit  (mitochondrion)

4950. PAS_chr1-4_0459 folding into p
   PAS_chr1-4_0459_peptide → PAS_chr1-4_0459_folding  (peroxisome)

4951. PAS_chr1-4_0459 Misfolding
   PAS_chr1-4_0459_folding → PAS_chr1-4_0459_misfolding  (peroxisome)

4952. PAS_chr1-4_0459 Misfolding
   PAS_chr1-4_0459_misfolding → PAS_chr1-4_0459_subunit  (peroxisome)

4953. PAS_chr1-4_0465 folding into m
   PAS_chr1-4_0465_peptide → PAS_chr1-4_0465_folding  (mitochondrion)

4954. PAS_chr1-4_0465 Misfolding
   PAS_chr1-4_0465_folding → PAS_chr1-4_0465_misfolding  (mitochondrion)

4955. PAS_chr1-4_0465 Misfolding
   PAS_chr1-4_0465_misfolding → PAS_chr1-4_0465_subunit  (mitochondrion)

4956. PAS_chr1-4_0468 folding into m
   PAS_chr1-4_0468_peptide → PAS_chr1-4_0468_folding  (mitochondrion)

4957. PAS_chr1-4_0468 Misfolding
   PAS_chr1-4_0468_folding → PAS_chr1-4_0468_misfolding  (mitochondrion)

4958. PAS_chr1-4_0468 Misfolding
   PAS_chr1-4_0468_misfolding → PAS_chr1-4_0468_subunit  (mitochondrion)

4959. PAS chr1-4 0470 ERAD misfold sec Kar2p complex
   16 ATP + 16 H2O + PAS_chr1-4_0470 → 16 ADP + 16 Phosphate + 16 H+ + PAS_chr1-4_0470_misf  (endoplasmic reticulum)

4960. PAS_chr1-4_0470_ERAD2B
   PAS_chr1-4_0470_misf → PAS_chr1-4_0470_misf_G1  (endoplasmic reticulum)

4961. PAS_chr1-4_0470_ER no real function3
   PAS_chr1-4_0470_misf_G1 → PAS_chr1-4_0470_misf_G2  (endoplasmic reticulum)

4962. PAS_chr1-4_0470_ER no real function4
   PAS_chr1-4_0470_misf_G2 → PAS_chr1-4_0470_misf_G3  (endoplasmic reticulum)

4963. PAS chr1-4 0470 GPImisfoldII
   PAS_chr1-4_0470_misf_G3 → PAS_chr1-4_0470_misf_G4  (endoplasmic reticulum)

4964. PAS chr1-4 0470 sec Ubc6p Ubc7p Hrd1p Hrd3p Der1p complex
   PAS_chr1-4_0470_misf_G4 → PAS_chr1-4_0470_misf_G5  (endoplasmic reticulum)

4965. PAS_chr1-4_0470_ERADM2_sec_Ubc6p_Ubc7p_Doa10p_complex
   PAS_chr1-4_0470_misf_G4 → PAS_chr1-4_0470_misf_G5  (endoplasmic reticulum)

4966. PAS_chr1-4_0470_cycle_accumulation
   PAS_chr1-4_0470_misf → PAS_chr1-4_0470_misf2  (endoplasmic reticulum)

4967. PAS chr1-4 0470 cycle accumulation sec acc kar2p complex
   160 ATP + 160 H2O + PAS_chr1-4_0470_misf2 → 160 ADP + 160 Phosphate + 160 H+ + PAS_chr1-4_0470_misfolding_acc  (endoplasmic reticulum)

4968. PAS chr1-4 0470 ERAD sec Dsk2p Rad23p Uba1p complex
   PAS_chr1-4_0470_misf_G6 → PAS_chr1-4_0470_misfolding  (cytoplasm)

4969. PAS_chr1-4_0470_degradation_misfolding_c
   PAS_chr1-4_0470_misfolding → PAS_chr1-4_0470_subunit  (cytoplasm)

4970. r_PAS_chr1-4_0470_subunit_degradation
   781 H2O + 781 ATP + PAS_chr1-4_0470_subunit → 781 H+ + 781 Phosphate + 20 L-Glutamine + 22 L-Glutamate + 781 ADP + 12 L-Methionine + 56 L-Serine + 22 L-Alanine + 24 L-Aspartate + 21 Glycine + 30 L-Asparagine + 18 L-Arginine + 12 L-Tryptophan + 36 L-Phenylalanine + 40 L-Lysine + 32 L-Tyrosine + 34 L-Threonine + 5 L-Cysteine + 95 L-Leucine + 12 L-Histidine + 38 L-Valine + 18 L-Proline + 55 L-Isoleucine  (cytoplasm)

4971. PAS_chr1-4_0470_COPII_TransM_ERGL1B_sec_Sec12p_Sar1p_Sec23p_Sec24p_Bet1p_Bos1p_complex Pre budding complex forming for soluble proteins
   H2O + GTP + PAS_chr1-4_0470 → Phosphate + H+ + GDP + PAS_chr1-4_0470_COP_coated  (endoplasmic reticulum)

4972. PAS_chr1-4_0470_COPII_TransM_ERGL1B_sec_Sec12p_Sar1p_Shl23p_Lst1p_Bet1p_Bos1p_complex Pre budding complex forming for soluble proteins
   H2O + GTP + PAS_chr1-4_0470 → Phosphate + H+ + GDP + PAS_chr1-4_0470_COP_coated  (endoplasmic reticulum)

4973. PAS_chr1-4_0470 Mature
   PAS_chr1-4_0470 → PAS_chr1-4_0470_mature  (Golgi)

4974. PAS chr1-4 0475 ERAD misfold sec Kar2p complex
   12 ATP + 12 H2O + PAS_chr1-4_0475 → 12 ADP + 12 Phosphate + 12 H+ + PAS_chr1-4_0475_misf  (endoplasmic reticulum)

4975. PAS_chr1-4_0475_ERAD2B
   PAS_chr1-4_0475_misf → PAS_chr1-4_0475_misf_G1  (endoplasmic reticulum)

4976. PAS_chr1-4_0475_ER no real function3
   PAS_chr1-4_0475_misf_G1 → PAS_chr1-4_0475_misf_G2  (endoplasmic reticulum)

4977. PAS_chr1-4_0475_ER no real function4
   PAS_chr1-4_0475_misf_G2 → PAS_chr1-4_0475_misf_G3  (endoplasmic reticulum)

4978. PAS chr1-4 0475 GPImisfoldII
   PAS_chr1-4_0475_misf_G3 → PAS_chr1-4_0475_misf_G4  (endoplasmic reticulum)

4979. PAS chr1-4 0475 sec Ubc6p Ubc7p Hrd1p Hrd3p Der1p complex
   PAS_chr1-4_0475_misf_G4 → PAS_chr1-4_0475_misf_G5  (endoplasmic reticulum)

4980. PAS_chr1-4_0475_ERADM2_sec_Ubc6p_Ubc7p_Doa10p_complex
   PAS_chr1-4_0475_misf_G4 → PAS_chr1-4_0475_misf_G5  (endoplasmic reticulum)

4981. PAS_chr1-4_0475_cycle_accumulation
   PAS_chr1-4_0475_misf → PAS_chr1-4_0475_misf2  (endoplasmic reticulum)

4982. PAS chr1-4 0475 cycle accumulation sec acc kar2p complex
   120 ATP + 120 H2O + PAS_chr1-4_0475_misf2 → 120 ADP + 120 Phosphate + 120 H+ + PAS_chr1-4_0475_misfolding_acc  (endoplasmic reticulum)

4983. PAS chr1-4 0475 ERAD sec Dsk2p Rad23p Uba1p complex
   PAS_chr1-4_0475_misf_G6 → PAS_chr1-4_0475_misfolding  (cytoplasm)

4984. PAS_chr1-4_0475_degradation_misfolding_c
   PAS_chr1-4_0475_misfolding → PAS_chr1-4_0475_subunit  (cytoplasm)

4985. r_PAS_chr1-4_0475_subunit_degradation
   614 H2O + 614 ATP + PAS_chr1-4_0475_subunit → 614 H+ + 614 Phosphate + 19 L-Glutamine + 20 L-Glutamate + 614 ADP + 4 L-Methionine + 29 L-Serine + 26 L-Alanine + 17 L-Aspartate + 17 Glycine + 22 L-Asparagine + 21 L-Arginine + 12 L-Tryptophan + 44 L-Phenylalanine + 18 L-Lysine + 27 L-Tyrosine + 37 L-Threonine + 3 L-Cysteine + 52 L-Leucine + 7 L-Histidine + 31 L-Valine + 22 L-Proline + 46 L-Isoleucine  (cytoplasm)

4986. PAS_chr1-4_0475_COPII_TransM_ERGL1B_sec_Sec12p_Sar1p_Sec23p_Sec24p_Bet1p_Bos1p_complex Pre budding complex forming for soluble proteins
   H2O + GTP + PAS_chr1-4_0475 → Phosphate + H+ + GDP + PAS_chr1-4_0475_COP_coated  (endoplasmic reticulum)

4987. PAS_chr1-4_0475_COPII_TransM_ERGL1B_sec_Sec12p_Sar1p_Shl23p_Lst1p_Bet1p_Bos1p_complex Pre budding complex forming for soluble proteins
   H2O + GTP + PAS_chr1-4_0475 → Phosphate + H+ + GDP + PAS_chr1-4_0475_COP_coated  (endoplasmic reticulum)

4988. PAS_chr1-4_0475 Mature
   PAS_chr1-4_0475 → PAS_chr1-4_0475_mature  (Golgi)

4989. PAS chr1-4 0479 ERAD misfold sec Kar2p complex
   14 ATP + 14 H2O + PAS_chr1-4_0479 → 14 ADP + 14 Phosphate + 14 H+ + PAS_chr1-4_0479_misf  (endoplasmic reticulum)

4990. PAS_chr1-4_0479_ERAD2B
   PAS_chr1-4_0479_misf → PAS_chr1-4_0479_misf_G1  (endoplasmic reticulum)

4991. PAS_chr1-4_0479_ER no real function3
   PAS_chr1-4_0479_misf_G1 → PAS_chr1-4_0479_misf_G2  (endoplasmic reticulum)

4992. PAS_chr1-4_0479_ER no real function4
   PAS_chr1-4_0479_misf_G2 → PAS_chr1-4_0479_misf_G3  (endoplasmic reticulum)

4993. PAS chr1-4 0479 GPImisfoldII
   PAS_chr1-4_0479_misf_G3 → PAS_chr1-4_0479_misf_G4  (endoplasmic reticulum)

4994. PAS_chr1-4_0479_Survaliancecplx formation of misfoled protein_Yos9p_Hrd3p_Hrd1p_Usa1p_Der1p
   PAS_chr1-4_0479_misf_G4 → PAS_chr1-4_0479_misf_G5  (endoplasmic reticulum)

4995. PAS_chr1-4_0479_cycle_accumulation
   PAS_chr1-4_0479_misf → PAS_chr1-4_0479_misf2  (endoplasmic reticulum)

4996. PAS chr1-4 0479 cycle accumulation sec acc kar2p complex
   140 ATP + 140 H2O + PAS_chr1-4_0479_misf2 → 140 ADP + 140 Phosphate + 140 H+ + PAS_chr1-4_0479_misfolding_acc  (endoplasmic reticulum)

4997. PAS chr1-4 0479 ERAD sec Dsk2p Rad23p Uba1p complex
   PAS_chr1-4_0479_misf_G6 → PAS_chr1-4_0479_misfolding  (cytoplasm)

4998. PAS_chr1-4_0479_degradation_misfolding_c
   PAS_chr1-4_0479_misfolding → PAS_chr1-4_0479_subunit  (cytoplasm)

4999. r_PAS_chr1-4_0479_subunit_degradation
   748 H2O + 748 ATP + PAS_chr1-4_0479_subunit → 748 H+ + 748 Phosphate + 12 L-Glutamine + 23 L-Glutamate + 748 ADP + 17 L-Methionine + 48 L-Serine + 57 L-Alanine + 16 L-Aspartate + 47 Glycine + 15 L-Asparagine + 23 L-Arginine + 13 L-Tryptophan + 38 L-Phenylalanine + 23 L-Lysine + 21 L-Tyrosine + 28 L-Threonine + 10 L-Cysteine + 64 L-Leucine + 8 L-Histidine + 49 L-Valine + 23 L-Proline + 42 L-Isoleucine  (cytoplasm)

5000. PAS_chr1-4_0479_COPII_TransM_ERGL1B_sec_Sec12p_Sar1p_Sec23p_Sec24p_Bet1p_Bos1p_complex Pre budding complex forming for soluble proteins
   H2O + GTP + PAS_chr1-4_0479 → Phosphate + H+ + GDP + PAS_chr1-4_0479_COP_coated  (endoplasmic reticulum)

5001. PAS_chr1-4_0479_COPII_TransM_ERGL1B_sec_Sec12p_Sar1p_Shl23p_Lst1p_Bet1p_Bos1p_complex Pre budding complex forming for soluble proteins
   H2O + GTP + PAS_chr1-4_0479 → Phosphate + H+ + GDP + PAS_chr1-4_0479_COP_coated  (endoplasmic reticulum)

5002. PAS_chr1-4_0479 Mature
   PAS_chr1-4_0479 → PAS_chr1-4_0479_mature  (Golgi)

5003. PAS_chr1-4_0487 folding into m
   PAS_chr1-4_0487_peptide → PAS_chr1-4_0487_folding  (mitochondrion)

5004. PAS_chr1-4_0487 Misfolding
   PAS_chr1-4_0487_folding → PAS_chr1-4_0487_misfolding  (mitochondrion)

5005. PAS_chr1-4_0487 Misfolding
   PAS_chr1-4_0487_misfolding → PAS_chr1-4_0487_subunit  (mitochondrion)

5006. PAS_chr1-4_0514 folding into m
   PAS_chr1-4_0514_peptide → PAS_chr1-4_0514_folding  (mitochondrion)

5007. PAS_chr1-4_0514 Misfolding
   PAS_chr1-4_0514_folding → PAS_chr1-4_0514_misfolding  (mitochondrion)

5008. PAS_chr1-4_0514 Misfolding
   PAS_chr1-4_0514_misfolding → PAS_chr1-4_0514_subunit  (mitochondrion)

5009. PAS_chr1-4_0538 folding into p
   PAS_chr1-4_0538_peptide → PAS_chr1-4_0538_folding  (peroxisome)

5010. PAS_chr1-4_0538 Misfolding
   PAS_chr1-4_0538_folding → PAS_chr1-4_0538_misfolding  (peroxisome)

5011. PAS_chr1-4_0538 Misfolding
   PAS_chr1-4_0538_misfolding → PAS_chr1-4_0538_subunit  (peroxisome)

5012. PAS_chr1-4_0558 folding into m
   PAS_chr1-4_0558_peptide → PAS_chr1-4_0558_folding  (mitochondrion)

5013. PAS_chr1-4_0558 Misfolding
   PAS_chr1-4_0558_folding → PAS_chr1-4_0558_misfolding  (mitochondrion)

5014. PAS_chr1-4_0558 Misfolding
   PAS_chr1-4_0558_misfolding → PAS_chr1-4_0558_subunit  (mitochondrion)

5015. PAS_chr1-4_0570 folding into vm
   PAS_chr1-4_0570_peptide → PAS_chr1-4_0570_folding  (vacuolar membrane)

5016. PAS_chr1-4_0570 Misfolding
   PAS_chr1-4_0570_folding → PAS_chr1-4_0570_misfolding  (vacuolar membrane)

5017. PAS_chr1-4_0570 Misfolding
   PAS_chr1-4_0570_misfolding → PAS_chr1-4_0570_subunit  (vacuolar membrane)

5018. PAS_chr1-4_0575 folding into m
   PAS_chr1-4_0575_peptide → PAS_chr1-4_0575_folding  (mitochondrion)

5019. PAS_chr1-4_0575 Misfolding
   PAS_chr1-4_0575_folding → PAS_chr1-4_0575_misfolding  (mitochondrion)

5020. PAS_chr1-4_0575 Misfolding
   PAS_chr1-4_0575_misfolding → PAS_chr1-4_0575_subunit  (mitochondrion)

5021. PAS_chr1-4_0593 folding into m
   PAS_chr1-4_0593_peptide → PAS_chr1-4_0593_folding  (mitochondrion)

5022. PAS_chr1-4_0593 Misfolding
   PAS_chr1-4_0593_folding → PAS_chr1-4_0593_misfolding  (mitochondrion)

5023. PAS_chr1-4_0593 Misfolding
   PAS_chr1-4_0593_misfolding → PAS_chr1-4_0593_subunit  (mitochondrion)

5024. PAS_chr1-4_0601_degradation_misfolding_c
   PAS_chr1-4_0601_misfolding → PAS_chr1-4_0601_subunit  (cytoplasm)

5025. r_PAS_chr1-4_0601_subunit_degradation
   729 H2O + 729 ATP + PAS_chr1-4_0601_subunit → 729 H+ + 729 Phosphate + 11 L-Glutamine + 25 L-Glutamate + 729 ADP + 13 L-Methionine + 39 L-Serine + 48 L-Alanine + 19 L-Aspartate + 41 Glycine + 26 L-Asparagine + 18 L-Arginine + 24 L-Tryptophan + 39 L-Phenylalanine + 20 L-Lysine + 25 L-Tyrosine + 39 L-Threonine + 3 L-Cysteine + 47 L-Leucine + 5 L-Histidine + 41 L-Valine + 24 L-Proline + 55 L-Isoleucine  (cytoplasm)

5026. PAS chr1-4 0601 M8 GLNG Golgi N linked glycosylation I sec Och1p complex
   GDP-D-mannose + PAS_chr1-4_0601_M8 → GDP + PAS_chr1-4_0601_M8_GNG_G1  (Golgi)

5027. PAS chr1-4 0601 M8 GLNG Golgi N linked glycosylation II sec MPOLI complex
   1.8 GDP-D-mannose + PAS_chr1-4_0601_M8_GNG_G1 → 1.8 GDP + PAS_chr1-4_0601_M8_GNG_G2  (Golgi)

5028. PAS chr1-4 0601 M8 GLNG Golgi N linked glycosylation III sec MPoLII complex
   6 GDP-D-mannose + PAS_chr1-4_0601_M8_GNG_G2 → 6 GDP + PAS_chr1-4_0601_M8_GNG_G3  (Golgi)

5029. PAS chr1-4 0601 M8 GLNG Golgi N linked glycosylation II sec Mnn2pA complex
   0.2 GDP-D-mannose + PAS_chr1-4_0601_M8_GNG_G3 → 0.2 GDP + PAS_chr1-4_0601_M8_GNG_G4  (Golgi)

5030. PAS_chr1-4_0601_M8_GNG_G4 Mature
   PAS_chr1-4_0601_M8_GNG_G4 → PAS_chr1-4_0601_M8_GNG_G4_mature  (Golgi)

5031. PAS chr1-4 0601 M8 GLNG Golgi N linked glycosylation II sec Mnn2pB complex
   0.2 GDP-D-mannose + PAS_chr1-4_0601_M8_GNG_G3 → 0.2 GDP + PAS_chr1-4_0601_M8_GNG_G4  (Golgi)

5032. PAS chr1-4 0601 M8 GLNG Golgi N linked glycosylation II sec Mnn2pC complex
   0.2 GDP-D-mannose + PAS_chr1-4_0601_M8_GNG_G3 → 0.2 GDP + PAS_chr1-4_0601_M8_GNG_G4  (Golgi)

5033. PAS_chr1-4_0615 folding into m
   PAS_chr1-4_0615_peptide → PAS_chr1-4_0615_folding  (mitochondrion)

5034. PAS_chr1-4_0615 Misfolding
   PAS_chr1-4_0615_folding → PAS_chr1-4_0615_misfolding  (mitochondrion)

5035. PAS_chr1-4_0615 Misfolding
   PAS_chr1-4_0615_misfolding → PAS_chr1-4_0615_subunit  (mitochondrion)

5036. PAS_chr1-4_0617_degradation_misfolding_c
   PAS_chr1-4_0617_misfolding → PAS_chr1-4_0617_subunit  (cytoplasm)

5037. r_PAS_chr1-4_0617_subunit_degradation
   761 H2O + 761 ATP + PAS_chr1-4_0617_subunit → 761 H+ + 761 Phosphate + 26 L-Glutamine + 23 L-Glutamate + 761 ADP + 6 L-Methionine + 56 L-Serine + 25 L-Alanine + 35 L-Aspartate + 45 Glycine + 34 L-Asparagine + 29 L-Arginine + 8 L-Tryptophan + 33 L-Phenylalanine + 33 L-Lysine + 34 L-Tyrosine + 32 L-Threonine + 6 L-Cysteine + 64 L-Leucine + 11 L-Histidine + 40 L-Valine + 19 L-Proline + 28 L-Isoleucine  (cytoplasm)

5038. PAS chr1-4 0617 M8 GLNG Golgi N linked glycosylation I sec Och1p complex
   GDP-D-mannose + PAS_chr1-4_0617_M8 → GDP + PAS_chr1-4_0617_M8_GNG_G1  (Golgi)

5039. PAS chr1-4 0617 M8 GLNG Golgi N linked glycosylation II sec MPOLI complex
   1.8 GDP-D-mannose + PAS_chr1-4_0617_M8_GNG_G1 → 1.8 GDP + PAS_chr1-4_0617_M8_GNG_G2  (Golgi)

5040. PAS chr1-4 0617 M8 GLNG Golgi N linked glycosylation III sec MPoLII complex
   6 GDP-D-mannose + PAS_chr1-4_0617_M8_GNG_G2 → 6 GDP + PAS_chr1-4_0617_M8_GNG_G3  (Golgi)

5041. PAS chr1-4 0617 M8 GLNG Golgi N linked glycosylation II sec Mnn2pA complex
   0.2 GDP-D-mannose + PAS_chr1-4_0617_M8_GNG_G3 → 0.2 GDP + PAS_chr1-4_0617_M8_GNG_G4  (Golgi)

5042. PAS_chr1-4_0617_M8_GNG_G4 Mature
   PAS_chr1-4_0617_M8_GNG_G4 → PAS_chr1-4_0617_M8_GNG_G4_mature  (Golgi)

5043. PAS chr1-4 0617 M8 GLNG Golgi N linked glycosylation II sec Mnn2pB complex
   0.2 GDP-D-mannose + PAS_chr1-4_0617_M8_GNG_G3 → 0.2 GDP + PAS_chr1-4_0617_M8_GNG_G4  (Golgi)

5044. PAS chr1-4 0617 M8 GLNG Golgi N linked glycosylation II sec Mnn2pC complex
   0.2 GDP-D-mannose + PAS_chr1-4_0617_M8_GNG_G3 → 0.2 GDP + PAS_chr1-4_0617_M8_GNG_G4  (Golgi)

5045. PAS_chr1-4_0619_degradation_misfolding_c
   PAS_chr1-4_0619_misfolding → PAS_chr1-4_0619_subunit  (cytoplasm)

5046. r_PAS_chr1-4_0619_subunit_degradation
   1972 H2O + 1972 ATP + PAS_chr1-4_0619_subunit → 1972 H+ + 1972 Phosphate + 54 L-Glutamine + 75 L-Glutamate + 1972 ADP + 32 L-Methionine + 146 L-Serine + 92 L-Alanine + 60 L-Aspartate + 90 Glycine + 73 L-Asparagine + 59 L-Arginine + 22 L-Tryptophan + 81 L-Phenylalanine + 89 L-Lysine + 50 L-Tyrosine + 95 L-Threonine + 19 L-Cysteine + 174 L-Leucine + 23 L-Histidine + 108 L-Valine + 50 L-Proline + 126 L-Isoleucine  (cytoplasm)

5047. PAS chr1-4 0619 M8 GLNG Golgi N linked glycosylation I sec Och1p complex
   2 GDP-D-mannose + PAS_chr1-4_0619_M8 → 2 GDP + PAS_chr1-4_0619_M8_GNG_G1  (Golgi)

5048. PAS chr1-4 0619 M8 GLNG Golgi N linked glycosylation II sec MPOLI complex
   3.6 GDP-D-mannose + PAS_chr1-4_0619_M8_GNG_G1 → 3.6 GDP + PAS_chr1-4_0619_M8_GNG_G2  (Golgi)

5049. PAS chr1-4 0619 M8 GLNG Golgi N linked glycosylation III sec MPoLII complex
   12 GDP-D-mannose + PAS_chr1-4_0619_M8_GNG_G2 → 12 GDP + PAS_chr1-4_0619_M8_GNG_G3  (Golgi)

5050. PAS chr1-4 0619 M8 GLNG Golgi N linked glycosylation II sec Mnn2pA complex
   0.4 GDP-D-mannose + PAS_chr1-4_0619_M8_GNG_G3 → 0.4 GDP + PAS_chr1-4_0619_M8_GNG_G4  (Golgi)

5051. PAS_chr1-4_0619_M8_GNG_G4 Mature
   PAS_chr1-4_0619_M8_GNG_G4 → PAS_chr1-4_0619_M8_GNG_G4_mature  (Golgi)

5052. PAS chr1-4 0619 M8 GLNG Golgi N linked glycosylation II sec Mnn2pB complex
   0.4 GDP-D-mannose + PAS_chr1-4_0619_M8_GNG_G3 → 0.4 GDP + PAS_chr1-4_0619_M8_GNG_G4  (Golgi)

5053. PAS chr1-4 0619 M8 GLNG Golgi N linked glycosylation II sec Mnn2pC complex
   0.4 GDP-D-mannose + PAS_chr1-4_0619_M8_GNG_G3 → 0.4 GDP + PAS_chr1-4_0619_M8_GNG_G4  (Golgi)

5054. PAS_chr1-4_0632 folding into m
   PAS_chr1-4_0632_peptide → PAS_chr1-4_0632_folding  (mitochondrion)

5055. PAS_chr1-4_0632 Misfolding
   PAS_chr1-4_0632_folding → PAS_chr1-4_0632_misfolding  (mitochondrion)

5056. PAS_chr1-4_0632 Misfolding
   PAS_chr1-4_0632_misfolding → PAS_chr1-4_0632_subunit  (mitochondrion)

5057. PAS_chr1-4_0645 folding into n
   PAS_chr1-4_0645_peptide → PAS_chr1-4_0645_folding  (nucleus)

5058. PAS_chr1-4_0645 Misfolding
   PAS_chr1-4_0645_folding → PAS_chr1-4_0645_misfolding  (nucleus)

5059. PAS_chr1-4_0645 Misfolding
   PAS_chr1-4_0645_misfolding → PAS_chr1-4_0645_subunit  (nucleus)

5060. PAS_chr1-4_0663 folding into p
   PAS_chr1-4_0663_peptide → PAS_chr1-4_0663_folding  (peroxisome)

5061. PAS_chr1-4_0663 Misfolding
   PAS_chr1-4_0663_folding → PAS_chr1-4_0663_misfolding  (peroxisome)

5062. PAS_chr1-4_0663 Misfolding
   PAS_chr1-4_0663_misfolding → PAS_chr1-4_0663_subunit  (peroxisome)

5063. PAS chr1-4 0673 ERAD misfold sec Kar2p complex
   7 ATP + 7 H2O + PAS_chr1-4_0673 → 7 ADP + 7 Phosphate + 7 H+ + PAS_chr1-4_0673_misf  (endoplasmic reticulum)

5064. PAS_chr1-4_0673_ERAD2B
   PAS_chr1-4_0673_misf → PAS_chr1-4_0673_misf_G1  (endoplasmic reticulum)

5065. PAS_chr1-4_0673_ER no real function3
   PAS_chr1-4_0673_misf_G1 → PAS_chr1-4_0673_misf_G2  (endoplasmic reticulum)

5066. PAS_chr1-4_0673_ER no real function4
   PAS_chr1-4_0673_misf_G2 → PAS_chr1-4_0673_misf_G3  (endoplasmic reticulum)

5067. PAS chr1-4 0673 GPImisfoldII
   PAS_chr1-4_0673_misf_G3 → PAS_chr1-4_0673_misf_G4  (endoplasmic reticulum)

5068. PAS chr1-4 0673 sec Ubc6p Ubc7p Hrd1p Hrd3p Der1p complex
   PAS_chr1-4_0673_misf_G4 → PAS_chr1-4_0673_misf_G5  (endoplasmic reticulum)

5069. PAS_chr1-4_0673_ERADM2_sec_Ubc6p_Ubc7p_Doa10p_complex
   PAS_chr1-4_0673_misf_G4 → PAS_chr1-4_0673_misf_G5  (endoplasmic reticulum)

5070. PAS_chr1-4_0673_cycle_accumulation
   PAS_chr1-4_0673_misf → PAS_chr1-4_0673_misf2  (endoplasmic reticulum)

5071. PAS chr1-4 0673 cycle accumulation sec acc kar2p complex
   70 ATP + 70 H2O + PAS_chr1-4_0673_misf2 → 70 ADP + 70 Phosphate + 70 H+ + PAS_chr1-4_0673_misfolding_acc  (endoplasmic reticulum)

5072. PAS chr1-4 0673 ERAD sec Dsk2p Rad23p Uba1p complex
   PAS_chr1-4_0673_misf_G6 → PAS_chr1-4_0673_misfolding  (cytoplasm)

5073. PAS_chr1-4_0673_degradation_misfolding_c
   PAS_chr1-4_0673_misfolding → PAS_chr1-4_0673_subunit  (cytoplasm)

5074. r_PAS_chr1-4_0673_subunit_degradation
   315 H2O + 315 ATP + PAS_chr1-4_0673_subunit → 315 H+ + 315 Phosphate + 5 L-Glutamine + 8 L-Glutamate + 315 ADP + 4 L-Methionine + 21 L-Serine + 14 L-Alanine + 6 L-Aspartate + 12 Glycine + 8 L-Asparagine + 6 L-Arginine + 7 L-Tryptophan + 19 L-Phenylalanine + 12 L-Lysine + 14 L-Tyrosine + 10 L-Threonine + 4 L-Cysteine + 32 L-Leucine + 7 L-Histidine + 20 L-Valine + 8 L-Proline + 27 L-Isoleucine  (cytoplasm)

5075. PAS_chr1-4_0673_COPII_TransM_ERGL1B_sec_Sec12p_Sar1p_Sec23p_Sec24p_Bet1p_Bos1p_complex Pre budding complex forming for soluble proteins
   H2O + GTP + PAS_chr1-4_0673 → Phosphate + H+ + GDP + PAS_chr1-4_0673_COP_coated  (endoplasmic reticulum)

5076. PAS_chr1-4_0673_COPII_TransM_ERGL1B_sec_Sec12p_Sar1p_Shl23p_Lst1p_Bet1p_Bos1p_complex Pre budding complex forming for soluble proteins
   H2O + GTP + PAS_chr1-4_0673 → Phosphate + H+ + GDP + PAS_chr1-4_0673_COP_coated  (endoplasmic reticulum)

5077. PAS_chr1-4_0673 Mature
   PAS_chr1-4_0673 → PAS_chr1-4_0673_mature  (Golgi)

5078. PAS_chr1-4_0675 folding into m
   PAS_chr1-4_0675_peptide → PAS_chr1-4_0675_folding  (mitochondrion)

5079. PAS_chr1-4_0675 Misfolding
   PAS_chr1-4_0675_folding → PAS_chr1-4_0675_misfolding  (mitochondrion)

5080. PAS_chr1-4_0675 Misfolding
   PAS_chr1-4_0675_misfolding → PAS_chr1-4_0675_subunit  (mitochondrion)

5081. PAS_chr1-4_0685_degradation_misfolding_c
   PAS_chr1-4_0685_misfolding → PAS_chr1-4_0685_subunit  (cytoplasm)

5082. r_PAS_chr1-4_0685_subunit_degradation
   937 H2O + 937 ATP + PAS_chr1-4_0685_subunit → 937 H+ + 937 Phosphate + 10 L-Glutamine + 26 L-Glutamate + 937 ADP + 21 L-Methionine + 54 L-Serine + 53 L-Alanine + 32 L-Aspartate + 51 Glycine + 26 L-Asparagine + 29 L-Arginine + 19 L-Tryptophan + 54 L-Phenylalanine + 34 L-Lysine + 36 L-Tyrosine + 41 L-Threonine + 5 L-Cysteine + 76 L-Leucine + 11 L-Histidine + 61 L-Valine + 23 L-Proline + 60 L-Isoleucine  (cytoplasm)

5083. PAS chr1-4 0685 M8 GLNG Golgi N linked glycosylation I sec Och1p complex
   GDP-D-mannose + PAS_chr1-4_0685_M8 → GDP + PAS_chr1-4_0685_M8_GNG_G1  (Golgi)

5084. PAS chr1-4 0685 M8 GLNG Golgi N linked glycosylation II sec MPOLI complex
   1.8 GDP-D-mannose + PAS_chr1-4_0685_M8_GNG_G1 → 1.8 GDP + PAS_chr1-4_0685_M8_GNG_G2  (Golgi)

5085. PAS chr1-4 0685 M8 GLNG Golgi N linked glycosylation III sec MPoLII complex
   6 GDP-D-mannose + PAS_chr1-4_0685_M8_GNG_G2 → 6 GDP + PAS_chr1-4_0685_M8_GNG_G3  (Golgi)

5086. PAS chr1-4 0685 M8 GLNG Golgi N linked glycosylation II sec Mnn2pA complex
   0.2 GDP-D-mannose + PAS_chr1-4_0685_M8_GNG_G3 → 0.2 GDP + PAS_chr1-4_0685_M8_GNG_G4  (Golgi)

5087. PAS_chr1-4_0685_M8_GNG_G4 Mature
   PAS_chr1-4_0685_M8_GNG_G4 → PAS_chr1-4_0685_M8_GNG_G4_mature  (Golgi)

5088. PAS chr1-4 0685 M8 GLNG Golgi N linked glycosylation II sec Mnn2pB complex
   0.2 GDP-D-mannose + PAS_chr1-4_0685_M8_GNG_G3 → 0.2 GDP + PAS_chr1-4_0685_M8_GNG_G4  (Golgi)

5089. PAS chr1-4 0685 M8 GLNG Golgi N linked glycosylation II sec Mnn2pC complex
   0.2 GDP-D-mannose + PAS_chr1-4_0685_M8_GNG_G3 → 0.2 GDP + PAS_chr1-4_0685_M8_GNG_G4  (Golgi)

5090. PAS_chr1-4_0696_degradation_misfolding_c
   PAS_chr1-4_0696_misfolding → PAS_chr1-4_0696_subunit  (cytoplasm)

5091. r_PAS_chr1-4_0696_subunit_degradation
   744 H2O + 744 ATP + PAS_chr1-4_0696_subunit → 744 H+ + 744 Phosphate + 14 L-Glutamine + 59 L-Glutamate + 744 ADP + 12 L-Methionine + 37 L-Serine + 26 L-Alanine + 37 L-Aspartate + 31 Glycine + 28 L-Asparagine + 28 L-Arginine + 7 L-Tryptophan + 30 L-Phenylalanine + 56 L-Lysine + 20 L-Tyrosine + 27 L-Threonine + 9 L-Cysteine + 53 L-Leucine + 15 L-Histidine + 37 L-Valine + 25 L-Proline + 23 L-Isoleucine  (cytoplasm)

5092. PAS chr1-4 0696 M8 GLNG Golgi N linked glycosylation I sec Och1p complex
   GDP-D-mannose + PAS_chr1-4_0696_M8 → GDP + PAS_chr1-4_0696_M8_GNG_G1  (Golgi)

5093. PAS chr1-4 0696 M8 GLNG Golgi N linked glycosylation II sec MPOLI complex
   1.8 GDP-D-mannose + PAS_chr1-4_0696_M8_GNG_G1 → 1.8 GDP + PAS_chr1-4_0696_M8_GNG_G2  (Golgi)

5094. PAS chr1-4 0696 M8 GLNG Golgi N linked glycosylation III sec MPoLII complex
   6 GDP-D-mannose + PAS_chr1-4_0696_M8_GNG_G2 → 6 GDP + PAS_chr1-4_0696_M8_GNG_G3  (Golgi)

5095. PAS chr1-4 0696 M8 GLNG Golgi N linked glycosylation II sec Mnn2pA complex
   0.2 GDP-D-mannose + PAS_chr1-4_0696_M8_GNG_G3 → 0.2 GDP + PAS_chr1-4_0696_M8_GNG_G4  (Golgi)

5096. PAS_chr1-4_0696_M8_GNG_G4 Mature
   PAS_chr1-4_0696_M8_GNG_G4 → PAS_chr1-4_0696_M8_GNG_G4_mature  (Golgi)

5097. PAS chr1-4 0696 M8 GLNG Golgi N linked glycosylation II sec Mnn2pB complex
   0.2 GDP-D-mannose + PAS_chr1-4_0696_M8_GNG_G3 → 0.2 GDP + PAS_chr1-4_0696_M8_GNG_G4  (Golgi)

5098. PAS chr1-4 0696 M8 GLNG Golgi N linked glycosylation II sec Mnn2pC complex
   0.2 GDP-D-mannose + PAS_chr1-4_0696_M8_GNG_G3 → 0.2 GDP + PAS_chr1-4_0696_M8_GNG_G4  (Golgi)

5099. PAS_chr1-4_0703 folding into n
   PAS_chr1-4_0703_peptide → PAS_chr1-4_0703_folding  (nucleus)

5100. PAS_chr1-4_0703 Misfolding
   PAS_chr1-4_0703_folding → PAS_chr1-4_0703_misfolding  (nucleus)

5101. PAS_chr1-4_0703 Misfolding
   PAS_chr1-4_0703_misfolding → PAS_chr1-4_0703_subunit  (nucleus)

5102. PAS_chr2-1_0049_degradation_misfolding_c
   PAS_chr2-1_0049_misfolding → PAS_chr2-1_0049_subunit  (cytoplasm)

5103. r_PAS_chr2-1_0049_subunit_degradation
   760 H2O + 760 ATP + PAS_chr2-1_0049_subunit → 760 H+ + 760 Phosphate + 13 L-Glutamine + 24 L-Glutamate + 760 ADP + 13 L-Methionine + 55 L-Serine + 40 L-Alanine + 19 L-Aspartate + 38 Glycine + 22 L-Asparagine + 16 L-Arginine + 13 L-Tryptophan + 43 L-Phenylalanine + 30 L-Lysine + 31 L-Tyrosine + 31 L-Threonine + 14 L-Cysteine + 60 L-Leucine + 7 L-Histidine + 39 L-Valine + 26 L-Proline + 52 L-Isoleucine  (cytoplasm)

5104. PAS chr2-1 0049 M8 GLNG Golgi N linked glycosylation I sec Och1p complex
   GDP-D-mannose + PAS_chr2-1_0049_M8 → GDP + PAS_chr2-1_0049_M8_GNG_G1  (Golgi)

5105. PAS chr2-1 0049 M8 GLNG Golgi N linked glycosylation II sec MPOLI complex
   1.8 GDP-D-mannose + PAS_chr2-1_0049_M8_GNG_G1 → 1.8 GDP + PAS_chr2-1_0049_M8_GNG_G2  (Golgi)

5106. PAS chr2-1 0049 M8 GLNG Golgi N linked glycosylation III sec MPoLII complex
   6 GDP-D-mannose + PAS_chr2-1_0049_M8_GNG_G2 → 6 GDP + PAS_chr2-1_0049_M8_GNG_G3  (Golgi)

5107. PAS chr2-1 0049 M8 GLNG Golgi N linked glycosylation II sec Mnn2pA complex
   0.2 GDP-D-mannose + PAS_chr2-1_0049_M8_GNG_G3 → 0.2 GDP + PAS_chr2-1_0049_M8_GNG_G4  (Golgi)

5108. PAS_chr2-1_0049_M8_GNG_G4 Mature
   PAS_chr2-1_0049_M8_GNG_G4 → PAS_chr2-1_0049_M8_GNG_G4_mature  (Golgi)

5109. PAS chr2-1 0049 M8 GLNG Golgi N linked glycosylation II sec Mnn2pB complex
   0.2 GDP-D-mannose + PAS_chr2-1_0049_M8_GNG_G3 → 0.2 GDP + PAS_chr2-1_0049_M8_GNG_G4  (Golgi)

5110. PAS chr2-1 0049 M8 GLNG Golgi N linked glycosylation II sec Mnn2pC complex
   0.2 GDP-D-mannose + PAS_chr2-1_0049_M8_GNG_G3 → 0.2 GDP + PAS_chr2-1_0049_M8_GNG_G4  (Golgi)

5111. PAS_chr2-1_0055_degradation_misfolding_c
   PAS_chr2-1_0055_misfolding → PAS_chr2-1_0055_subunit  (cytoplasm)

5112. r_PAS_chr2-1_0055_subunit_degradation
   893 H2O + 893 ATP + PAS_chr2-1_0055_subunit → 893 H+ + 893 Phosphate + 17 L-Glutamine + 30 L-Glutamate + 893 ADP + 23 L-Methionine + 62 L-Serine + 66 L-Alanine + 20 L-Aspartate + 54 Glycine + 22 L-Asparagine + 20 L-Arginine + 15 L-Tryptophan + 43 L-Phenylalanine + 22 L-Lysine + 24 L-Tyrosine + 53 L-Threonine + 10 L-Cysteine + 74 L-Leucine + 12 L-Histidine + 50 L-Valine + 22 L-Proline + 49 L-Isoleucine  (cytoplasm)

5113. PAS chr2-1 0055 OG M1 GLOG Golgi O linked manosylation I sec KTR complex
   2 GDP-D-mannose + PAS_chr2-1_0055_OG_M1 → 2 GDP + PAS_chr2-1_0055_OG_M1_GOG_G1  (Golgi)

5114. PAS_chr2-1_0055_OG_M1_GOG_G1 Mature
   PAS_chr2-1_0055_OG_M1_GOG_G1 → PAS_chr2-1_0055_OG_M1_GOG_G1_mature  (Golgi)

5115. PAS_chr2-1_0057_degradation_misfolding_c
   PAS_chr2-1_0057_misfolding → PAS_chr2-1_0057_subunit  (cytoplasm)

5116. r_PAS_chr2-1_0057_subunit_degradation
   1956 H2O + 1956 ATP + PAS_chr2-1_0057_subunit → 1956 H+ + 1956 Phosphate + 50 L-Glutamine + 98 L-Glutamate + 1956 ADP + 40 L-Methionine + 120 L-Serine + 87 L-Alanine + 92 L-Aspartate + 84 Glycine + 80 L-Asparagine + 82 L-Arginine + 19 L-Tryptophan + 72 L-Phenylalanine + 98 L-Lysine + 59 L-Tyrosine + 83 L-Threonine + 23 L-Cysteine + 141 L-Leucine + 25 L-Histidine + 85 L-Valine + 57 L-Proline + 111 L-Isoleucine  (cytoplasm)

5117. PAS chr2-1 0057 M8 GLNG Golgi N linked glycosylation I sec Och1p complex
   2 GDP-D-mannose + PAS_chr2-1_0057_M8 → 2 GDP + PAS_chr2-1_0057_M8_GNG_G1  (Golgi)

5118. PAS chr2-1 0057 M8 GLNG Golgi N linked glycosylation II sec MPOLI complex
   3.6 GDP-D-mannose + PAS_chr2-1_0057_M8_GNG_G1 → 3.6 GDP + PAS_chr2-1_0057_M8_GNG_G2  (Golgi)

5119. PAS chr2-1 0057 M8 GLNG Golgi N linked glycosylation III sec MPoLII complex
   12 GDP-D-mannose + PAS_chr2-1_0057_M8_GNG_G2 → 12 GDP + PAS_chr2-1_0057_M8_GNG_G3  (Golgi)

5120. PAS chr2-1 0057 M8 GLNG Golgi N linked glycosylation II sec Mnn2pA complex
   0.4 GDP-D-mannose + PAS_chr2-1_0057_M8_GNG_G3 → 0.4 GDP + PAS_chr2-1_0057_M8_GNG_G4  (Golgi)

5121. PAS_chr2-1_0057_M8_GNG_G4 Mature
   PAS_chr2-1_0057_M8_GNG_G4 → PAS_chr2-1_0057_M8_GNG_G4_mature  (Golgi)

5122. PAS chr2-1 0057 M8 GLNG Golgi N linked glycosylation II sec Mnn2pB complex
   0.4 GDP-D-mannose + PAS_chr2-1_0057_M8_GNG_G3 → 0.4 GDP + PAS_chr2-1_0057_M8_GNG_G4  (Golgi)

5123. PAS chr2-1 0057 M8 GLNG Golgi N linked glycosylation II sec Mnn2pC complex
   0.4 GDP-D-mannose + PAS_chr2-1_0057_M8_GNG_G3 → 0.4 GDP + PAS_chr2-1_0057_M8_GNG_G4  (Golgi)

5124. PAS_chr2-1_0065_degradation_misfolding_c
   PAS_chr2-1_0065_misfolding → PAS_chr2-1_0065_subunit  (cytoplasm)

5125. r_PAS_chr2-1_0065_subunit_degradation
   1517 H2O + 1517 ATP + PAS_chr2-1_0065_subunit → 1517 H+ + 1517 Phosphate + 38 L-Glutamine + 53 L-Glutamate + 1517 ADP + 27 L-Methionine + 108 L-Serine + 69 L-Alanine + 78 L-Aspartate + 62 Glycine + 57 L-Asparagine + 66 L-Arginine + 20 L-Tryptophan + 55 L-Phenylalanine + 57 L-Lysine + 47 L-Tyrosine + 71 L-Threonine + 21 L-Cysteine + 99 L-Leucine + 27 L-Histidine + 79 L-Valine + 55 L-Proline + 79 L-Isoleucine  (cytoplasm)

5126. PAS chr2-1 0065 M8 GLNG Golgi N linked glycosylation I sec Och1p complex
   GDP-D-mannose + PAS_chr2-1_0065_M8 → GDP + PAS_chr2-1_0065_M8_GNG_G1  (Golgi)

5127. PAS chr2-1 0065 M8 GLNG Golgi N linked glycosylation II sec MPOLI complex
   1.8 GDP-D-mannose + PAS_chr2-1_0065_M8_GNG_G1 → 1.8 GDP + PAS_chr2-1_0065_M8_GNG_G2  (Golgi)

5128. PAS chr2-1 0065 M8 GLNG Golgi N linked glycosylation III sec MPoLII complex
   6 GDP-D-mannose + PAS_chr2-1_0065_M8_GNG_G2 → 6 GDP + PAS_chr2-1_0065_M8_GNG_G3  (Golgi)

5129. PAS chr2-1 0065 M8 GLNG Golgi N linked glycosylation II sec Mnn2pA complex
   0.2 GDP-D-mannose + PAS_chr2-1_0065_M8_GNG_G3 → 0.2 GDP + PAS_chr2-1_0065_M8_GNG_G4  (Golgi)

5130. PAS_chr2-1_0065_M8_GNG_G4 Mature
   PAS_chr2-1_0065_M8_GNG_G4 → PAS_chr2-1_0065_M8_GNG_G4_mature  (Golgi)

5131. PAS chr2-1 0065 M8 GLNG Golgi N linked glycosylation II sec Mnn2pB complex
   0.2 GDP-D-mannose + PAS_chr2-1_0065_M8_GNG_G3 → 0.2 GDP + PAS_chr2-1_0065_M8_GNG_G4  (Golgi)

5132. PAS chr2-1 0065 M8 GLNG Golgi N linked glycosylation II sec Mnn2pC complex
   0.2 GDP-D-mannose + PAS_chr2-1_0065_M8_GNG_G3 → 0.2 GDP + PAS_chr2-1_0065_M8_GNG_G4  (Golgi)